Cardiolipin Biosynthesis CL(15:0/15:1(11Z)/16:1(9Z)/20:1(11Z)) (SMP0010694, PW011552)

Organism: Saccharomyces cerevisiae
Category: Metabolic

Description:
The biosynthesis of cardiolipin (CL) begins in the endoplasmic reticulum. Glycerone phosphate interacts with an NADPH resulting in the release of NADP and glycerol 3-phosphate. Glycerol 3-phosphate reacts with glycerol-3-phosphate O-acyltransferase resulting in the release of 1-acyl-sn-glycerol 3-phosphate (lysophosphatidic acid or LysoPA). The resulting compound reacts with an acyl-CoA via lysophosphatidate acyltransferase, resulting in the release of a phosphatidic acid (PA or 1,2-diacyl-sn-glycerol 3-phosphate). Phosphatidic acid is transported to the mitochondrial outer membrane. Once in, it gets transported into the mitochondrial inner membrane. The phosphatidic acid reacts with cytidine triphosphate through a phosphatidate cytidyltransferase resulting in the release of a CDP-diacylglycerol (CDP-DG). The resulting compound reacts with a glycerol 3-phosphate through a CDP-diacylglycerol-glycerol-3-phosphate 3-phosphatidyltransferase resulting in the release of cytidine monophosphate and phosphatidylglycerophosphate (PGP). PGP reacts with phosphatidylglycerophosphatase GEP4 resulting in the release of phosphatidylglycerol (PG). PG reacts with a CDP-DG through a cardiolipin synthase resulting in the release of CL and cytidine monophosphate. Cardiolipin remodelling begins with the removal of an acyl chain to form 1-monolysocardiolipin (1-MLCL) via the lipase Cld1p. This is followed by the enzyme Taz1p transferring an acyl chain from a phospholipid (e.g. phosphatidylcholine) to reform cardiolipin.

Reactions:
1. Hydrogen Ion + Glycerone phosphate + NADPH => NADP + Glycerol 3-phosphate
2. (2E)-Hexadecenoyl-CoA + Glycerol 3-phosphate => Coenzyme A + 1-palmitoylglycerol 3-phosphate; catalyst: Glycerol-3-phosphate O-acyltransferase (GPT2, SCT1)
3. Palmityl-CoA + 1-palmitoylglycerol 3-phosphate => Coenzyme A + PA(15:0/15:1(11Z)); catalyst: oleoyl-CoA: lysophosphatidate acyltransferase (LOA1, ALE1, TGL4, SLC1, TGL5)
4. Transport: PA(15:0/15:1(11Z)) [Mitochondrial Outer Membrane] => PA(15:0/15:1(11Z)) [Inner Membrane]; transporter: Ups1/Mdm35p heterodimer (UPS1, MDM35)
5. Transport: PA(15:0/15:1(11Z)) [Endoplasmic Reticulum] => PA(15:0/15:1(11Z)) [Mitochondrial Outer Membrane]; transporter: ERMES COMPLEX (MMM1, MDM12, MDM10, MDM34)
6. PA(15:0/15:1(11Z)) + Cytidine triphosphate + Hydrogen Ion => CDP-DG(15:0/15:1(11Z)) + Pyrophosphate; catalyst: Phosphatidate cytidylyltransferase (CDS1, TAM41); EC 2.7.7.41
7. CDP-DG(15:0/15:1(11Z)) + Glycerol 3-phosphate => Cytidine monophosphate + Hydrogen Ion + PGP(15:0/15:1(11Z)); catalyst: CDP-diacylglycerol--glycerol-3-phosphate 3-phosphatidyltransferase (PGS1); EC 2.7.8.5
8. Water + PGP(15:0/15:1(11Z)) => PG(15:0/15:1(11Z)) + Phosphate; catalyst: Phosphatidylglycerophosphatase GEP4, mitochondrial (GEP4); EC 3.1.3.27
9. PG(15:0/15:1(11Z)) + CDP-DG(16:1(9Z)/20:1(11Z)) => Cytidine monophosphate + Hydrogen Ion + CL(15:0/15:1(11Z)/16:1(9Z)/20:1(11Z)); catalyst: Cardiolipin synthase (CMP-forming) (CRD1); EC 2.7.8.41
10. CL(15:0/15:1(11Z)/16:1(9Z)/20:1(11Z)) => CL(15:0/15:1(11Z)/16:1(9Z)/20:1(11Z)) (the change is not specified)
11. CL(15:0/15:1(11Z)/16:1(9Z)/20:1(11Z)) => 1-MLCL(0:0/16:0/16:0/16:0); catalyst: lipase Cldp1 (CENPK1137D_3078)
12. 1-MLCL(0:0/16:0/16:0/16:0) => 2-MLCL(16:0/16:0/16:0/0:0)
13. 2-MLCL(16:0/16:0/16:0/0:0) => 2-MLCL(16:0/16:0/16:0/0:0) (the change is not specified)
14. 2-MLCL(16:0/16:0/16:0/0:0) => CL(15:0/15:1(11Z)/16:1(9Z)/20:1(11Z)); catalyst: transacylase Taz1p (CENPK1137D_1833)

Proteins:
Glycerol-3-phosphate O-acyltransferase 2 (GPT2, P36148); Glycerol-3-phosphate O-acyltransferase 1 (SCT1, P32784); acyl-CoA:lyso-phospholipid acyltransferase (ALE1, Q08548); Probable 1-acyl-sn-glycerol-3-phosphate acyltransferase (SLC1, P33333); Lipase 4 (TGL4, P36165); Lysophosphatidic acid:oleoyl-CoA acyltransferase 1 (LOA1, Q06508); Lipase 5 (TGL5, Q12043); CDP-diacylglycerol--glycerol-3-phosphate 3-phosphatidyltransferase (PGS1, P25578); Phosphatidate cytidylyltransferase, mitochondrial (TAM41, P53230); Phosphatidylglycerophosphatase GEP4, mitochondrial (GEP4, P38812); Protein UPS1, mitochondrial (UPS1, Q05776); Mitochondrial distribution and morphology protein 34 (MDM34, P53083); Phosphatidate cytidylyltransferase (CDS1, P38221); Mitochondrial distribution and morphology protein 35 (MDM35, O60200); Maintenance of mitochondrial morphology protein 1 (MMM1, P41800); Mitochondrial distribution and morphology protein 10 (MDM10, P18409); Mitochondrial distribution and morphology protein 12 (MDM12, Q92328); Cardiolipin synthase (CMP-forming) (CRD1, Q07560); lipase Cldp1 (CENPK1137D_3078, N1P9W4); transacylase Taz1p (CENPK1137D_1833, N1NWI7)

Metabolites:
(2E)-Hexadecenoyl-CoA; 1-MLCL(0:0/16:0/16:0/16:0); 1-palmitoylglycerol 3-phosphate; 2-MLCL(16:0/16:0/16:0/0:0); CDP-DG(15:0/15:1(11Z)); CDP-DG(16:1(9Z)/20:1(11Z)); CL(15:0/15:1(11Z)/16:1(9Z)/20:1(11Z)); Coenzyme A; Cytidine monophosphate; Cytidine triphosphate; Glycerol 3-phosphate; Glycerone phosphate; Hydrogen Ion; NADP; NADPH; PA(15:0/15:1(11Z)); PG(15:0/15:1(11Z)); PGP(15:0/15:1(11Z)); Palmityl-CoA; Phosphate; Pyrophosphate; Water